Pathway: Valine, leucine and isoleucine degradation - Pseudoalteromonas sp. SD03
KEGG pathway pssd00280
Organism: Pseudoalteromonas sp. SD03 (Prokaryotes > Bacteria > other Gammaproteobacteria > Pseudoalteromonas)
Projected from a reference pathway through KEGG orthologs, so not all of it need apply to this organism.
Only part of this genome's gene assignments is listed here.
Class: Metabolism > Amino acid metabolism

Reactions:
* Enzyme N6-(dihydrolipoyl)lysine => Enzyme N6-(lipoyl)lysine. Enzyme N6-(dihydrolipoyl)lysine + NAD+ <=> Enzyme N6-(lipoyl)lysine + NADH + H+ (R07618, EC 1.8.1.4). Catalysed by dihydrolipoyl dehydrogenase: lpdA (ABZP26_14170).
* (S)-3-Hydroxyisobutyrate <=> (S)-Methylmalonate semialdehyde. (S)-3-Hydroxyisobutyrate + NAD+ <=> (S)-Methylmalonate semialdehyde + NADH + H+ (R05066, EC 1.1.1.31). Catalysed by 3-hydroxyisobutyrate dehydrogenase: mmsB (ABZP26_08090).
